AGORA2 Escherichia coli KTE203: Butanoate metabolism
Organism: Escherichia coli KTE203
9 reactions and 8 genes.

- (S)-3-hydroxybutanoyl-CoA(4-) <=> (R)-3-hydroxybutanoyl-CoA(4-) in the cytosol. (S)-3-Hydroxybutanoyl-coa[c] 3-epimerase (EC 5.1.2.3), encoded by (A15G_RS18890 or A15G_RS04955) or (A15G_RS18890 or A15G_RS04955).
- Acetoacetyl-CoA + Acetate <=> Acetoacetate + Acetyl-CoA in the cytosol. Acetyl-CoA:acetoacetyl-CoA transferase, reversible (EC 2.8.3.8), encoded by A15G_RS08000 and A15G_RS08000.
- (R)-3-hydroxybutyrate + NAD+ <=> Acetoacetate + H+ + NADH in the cytosol. (R)-3-Hydroxybutanoate:NAD+ oxidoreductase (EC 1.1.1.30), encoded by A15G_RS03235.
- Acetate + Butanoyl-CoA <=> Acetyl-CoA + Butyrate in the cytosol. Acetyl-CoA:butyrate-CoA transferase, reversible (EC 2.8.3.8), encoded by A15G_RS08000 and A15G_RS08000.
- FAD + glutaryl-CoA(5-) + H+ => crotonoyl-CoA(4-) + CO2 + FADH2 in the cytosol. glutaryl-CoA dehydrogenase (EC 1.3.8.6), no gene assigned.
- crotonoyl-CoA(4-) + H+ + NADH <=> Butanoyl-CoA + NAD+ in the cytosol. acyl-CoA dehydrogenase (butanoyl-CoA) (EC 1.3.8.1), encoded by A15G_RS15045.
- D-Malate + NAD+ => CO2 + NADH + Pyruvate in the cytosol. malate decarboxylating oxidoreductase (decarboxylating) (EC 1.1.1.83), encoded by A15G_RS07495 and A15G_RS07495.
- H2O + NAD+ + Succinic semialdehyde <=> 2 H+ + NADH + Succinate in the cytosol. succinate-semialdehyde dehydrogenase (NAD), reversible (EC 1.2.1.16, 1.2.1.24), encoded by A15G_RS08845.
- H2O + NADP+ + Succinic semialdehyde <=> 2 H+ + NADPH + Succinate in the cytosol. succinate-semialdehyde dehydrogenase (NADP), reversible (EC 1.2.1.16), encoded by A15G_RS03610.

Genes: A15G_RS18890, A15G_RS04955, A15G_RS08000, A15G_RS15045, A15G_RS03235, A15G_RS07495, A15G_RS08845, A15G_RS03610